Folate metabolism in Acinetobacter baumannii OIFC0162
Subsystem of AGORA2 Acinetobacter baumannii OIFC0162, a genome-scale metabolic model of Acinetobacter baumannii OIFC0162, version 2.01. It holds 24 reactions and 20 genes.

1. 4-amino-4-deoxychorismate synthase, EC 2.6.1.85
   chorismate + L-glutamine => 4-amino-4-deoxychorismate + L-glutamate  (cytosol)
   Genes: 903907.3.1440_22.peg or 903907.3.2443_21.peg

2. 4-aminobenzoate synthase, EC 4.1.3.38
   4-amino-4-deoxychorismate => 4-Aminobenzoate + H+ + Pyruvate  (cytosol)
   Genes: 903907.3.92.peg

3. dihydropteroate synthase, EC 2.5.1.15
   2-Amino-4-hydroxy-6-hydroxymethyl-7,8-dihydropteridine + 4-Aminobenzoate => Dihydropteroate + H2O  (cytosol)
   Genes: ACIN5162_RS20420

4. dihydrofolate synthase, EC 6.3.2.12
   ATP + Dihydropteroate + L-glutamate => ADP + 7,8-Dihydrofolate + H+ + phosphate  (cytosol)
   Genes: 903907.3.1814_11_19.peg

5. dihydrofolate reductase, EC 1.5.1.3
   7,8-Dihydrofolate + NADP+ <=> Folate + NADPH  (cytosol)
   Genes: ACIN5162_RS12955

6. Dihydrofolate Reductase, EC 1.5.1.3
   7,8-Dihydrofolate + H+ + NADPH <=> NADP+ + 5,6,7,8-Tetrahydrofolate  (cytosol)
   Genes: 903907.3.1631_12.peg

7. TetrahydrofolateL-glutamate gamma-ligase (ADP-forming), EC 6.3.2.17
   ATP + L-glutamate + 5,6,7,8-Tetrahydrofolate => ADP + H+ + phosphate + Tetrahydrofolyl-[Glu](2)  (cytosol)
   Genes: 903907.3.1814_11_19.peg

8. dihydropteroate synthase, EC 2.5.1.15
   2-Amino-4-hydroxy-6-hydroxymethyl-7,8-dihydropteridine diphosphate + 4-Aminobenzoate => Dihydropteroate + Diphosphate  (cytosol)
   Genes: 903907.3.3189.peg

9. Folylpolyglutamate Synthetase (10Fthf), EC 6.3.2.17
   10-Formyltetrahydrofolate + ATP + 4 L-glutamate => 10-formyltetrahydrofolate-[Glu](5) + ADP + 3 H2O + H+ + phosphate  (cytosol)
   Genes: ACIN5162_RS13850 and ACIN5162_RS13850

10. alkaline phosphatase (Dihydroneopterin), EC 3.1.3.1
   7,8-dihydroneopterin 3-triphosphate(4-) + 3 H2O => Dihydroneopterin + 2 H+ + 3 phosphate  (cytosol)
   Genes: ACIN5162_RS12990

11. dihydroneopterin aldolase, EC 4.1.2.25
   Dihydroneopterin => 2-Amino-4-hydroxy-6-hydroxymethyl-7,8-dihydropteridine + glycolaldehyde  (cytosol)
   Genes: 903907.3.2224_7.peg

12. 2-amino-4-hydroxy-6-hydroxymethyldihydropteridine diphosphokinase, EC 2.7.6.3
   2-Amino-4-hydroxy-6-hydroxymethyl-7,8-dihydropteridine + ATP => 2-Amino-4-hydroxy-6-hydroxymethyl-7,8-dihydropteridine diphosphate + AMP + H+  (cytosol)
   Genes: 903907.3.2223.peg or 903907.3.2526.peg

13. Meso-diaminopimelate D-dehydrogenase, EC 1.4.1.16
   meso-2,6-Diaminoheptanedioate + H2O + NADP+ <=> H+ + L-2-Amino-6-oxopimelate + NADPH + Ammonium  (cytosol)
   Genes: 903907.3.21.peg

14. Dihydroneopterin triphosphate pyrophosphatase, EC 3.6.1.-
   7,8-dihydroneopterin 3-triphosphate(4-) + H2O => Dihydroneopterin monophosphate + H+ + Diphosphate  (cytosol)

15. Dihydroneopterin monophosphate dephosphorylase, EC 3.6.1.-
   Dihydroneopterin monophosphate + H2O => Dihydroneopterin + phosphate  (cytosol)

16. 5-Formethyltetrahydrofolate Cyclo-Ligase, EC 6.3.3.2
   5-formyltetrahydrofolate(2-) + ATP => ADP + 5,10-Methenyltetrahydrofolate + phosphate  (cytosol)
   Genes: ACIN5162_RS18005

17. Methenyltetrahydrofolate Cyclohydrolase, EC 3.5.4.9
   H2O + 5,10-Methenyltetrahydrofolate <=> 10-Formyltetrahydrofolate + H+  (cytosol)
   Genes: ACIN5162_RS20455 and ACIN5162_RS20455

18. formyltetrahydrofolate deformylase, EC 3.5.1.10
   10-Formyltetrahydrofolate + H2O => Formate + H+ + 5,6,7,8-Tetrahydrofolate  (cytosol)
   Genes: ACIN5162_RS12925

19. Methylenetetrahydrofolate Dehydrogenase (NADP), EC 1.5.1.5
   5,10-Methylenetetrahydrofolate + NADP+ <=> 5,10-Methenyltetrahydrofolate + NADPH  (cytosol)
   Genes: ACIN5162_RS20455 and ACIN5162_RS20455

20. methylenetetrahydrofolate reductase NADPH2, EC 1.5.1.20
   5-Methyltetrahydrofolate + NADP+ <=> 2 H+ + 5,10-Methylenetetrahydrofolate + NADPH  (cytosol)
   Genes: ACIN5162_RS07925 or ACIN5162_RS16815

21. GTP 7, 8-8, 9-Dihydrolase, EC 3.5.4.16
   GTP + H2O => Formamidopyrimidine nucleoside triphosphate  (cytosol)
   Genes: ACIN5162_RS16955

22. Formamidopyrimidine Nucleoside Triphosphate 7, 8-8, 9-Dihydrolase, EC 3.5.4.16
   Formamidopyrimidine nucleoside triphosphate + H2O => 2,5-Diaminopyrimidine nucleoside triphosphate + Formate + H+  (cytosol)
   Genes: ACIN5162_RS16955

23. GTP 7, 8-8, 9-Dihydrolase, EC 3.5.4.16
   2,5-Diaminopyrimidine nucleoside triphosphate => 2,5-Diamino-6-(5-triphosphoryl-3,4-trihydroxy-2-oxopentyl)- amino-4-oxopyrimidine  (cytosol)
   Genes: ACIN5162_RS16955

24. 2-Amino-4-Hydroxy-6- (Erythro-1, 2, 3-Trihydroxypropyl) Dihydropteridine Triphosphate 7, 8-8, 9-Dihydrolase, EC 3.5.4.16
   7,8-dihydroneopterin 3-triphosphate(4-) + H2O => 2,5-Diamino-6-(5-triphosphoryl-3,4-trihydroxy-2-oxopentyl)- amino-4-oxopyrimidine  (cytosol)
   Genes: ACIN5162_RS16955